Nicotinate and nicotinamide metabolism in Homo sapiens
Subsystem of blankName (saracardoso/Metabolic_Models), a genome-scale metabolic model of Homo sapiens. It holds 32 reactions and 48 genes.

1. MAR00712, EC 1.1.1.42
   isocitrate + NADP+ -> AKG + CO2 + NADPH  (peroxisome)
   Genes: IDH1 or IDH2
   Evidence: PMID 15173171, 10521434

2. MAR03992, EC 1.6.2.2
   2 ferricytochrome B5 + NADH -> 2 ferrocytochrome B5 + H+ + NAD+  (cytosol)
   Genes: CYB5R4 or CYB5R3 or CYB5R1 or CYB5R2 or CYB5R5
   Evidence: PMID 2500149, 6841358, 7294831, 8143727 Closed in the default model.

3. MAR04228, EC 1.13.11.6
   3-hydroxyanthranilate + O2 -> 2-amino-3-carboxymuconate semialdehyde + H+  (cytosol)
   Genes: HAAO
   Evidence: PMID 12007609

4. MAR04263, EC 3.6.1.22
   H2O + NAD+ -> AMP + 2 H+ + nicotinamide D-ribonucleotide  (cytosol)
   Genes: NUDT12 Closed in the default model.

5. MAR04259, EC 3.5.1.42
   H2O + nicotinamide D-ribonucleotide -> H+ + NH3 + nicotinate ribonucleotide  (cytosol)
   Evidence: PMID 7021549 Closed in the default model.

6. MAR04252, EC 3.1.3.5
   H2O + nicotinate ribonucleotide -> nicotinate D-ribonucleoside + Pi  (cytosol)
   Genes: ACP3 or NT5C2 or NT5C1A or NT5C3A or NT5C or NT5E or NT5C3B or RBAK or NT5C1B or NT5M or NT5C1B-RDH14
   Evidence: PMID 11690631, 17405878, 6284244, 7999131

7. MAR04253
   ATP + nicotinate D-ribonucleoside -> ADP + H+ + nicotinate ribonucleotide  (cytosol)
   Genes: NMRK2 or NMRK1 Closed in the default model.

8. MAR04254, EC 2.4.2.11
   H+ + nicotinate + PRPP <-> nicotinate ribonucleotide + PPi  (cytosol)
   Genes: NAPRT
   Evidence: PMID 17604275

9. MAR04257, EC 2.7.7.1, 2.7.7.18
   ATP + H+ + nicotinate ribonucleotide <-> deamido-NAD + PPi  (cytosol)
   Genes: NMNAT2 or NMNAT3 or NMNAT1

10. MAR04255, EC 3.6.1.22, 3.6.1.9
   deamido-NAD + H2O -> AMP + 2 H+ + nicotinate ribonucleotide  (cytosol)
   Genes: NUDT12 or ENPP3 or ENPP1
   Evidence: PMID 11579996, 11946484 Closed in the default model.

11. MAR04260, EC 6.3.5.1
   ATP + deamido-NAD + glutamine + H2O -> AMP + glutamate + H+ + NAD+ + PPi  (cytosol)
   Genes: NADSYN1
   Evidence: PMID 11947665, 12547821, 2107886

12. MAR04261, EC 6.3.5.1
   ATP + deamido-NAD + NH3 -> AMP + NAD+ + PPi  (cytosol)
   Genes: NADSYN1

13. MAR04662, EC 2.4.2.1
   nicotinate D-ribonucleoside + Pi -> H+ + nicotinate + ribose-1-phosphate  (cytosol)
   Genes: PNP
   Evidence: PMID 2301, 37803

14. MAR08791, EC 2.4.2.1
   H+ + nicotinamide + ribose-1-phosphate <-> nicotinamide ribonucleoside + Pi  (cytosol)
   Genes: PNP

15. MAR04265, EC 2.7.1.22
   ATP + nicotinamide ribonucleoside -> ADP + H+ + nicotinamide D-ribonucleotide  (cytosol)
   Genes: NMRK2 or NMRK1

16. MAR04262, EC 2.4.2.12
   nicotinamide D-ribonucleotide + PPi <-> H+ + nicotinamide + PRPP  (cytosol)
   Genes: NAMPT
   Evidence: PMID 12555668, 1443581, 14612543, 4344987, 6176238

17. MAR07676, EC 2.1.1.1
   nicotinamide + SAM -> 1-methylnicotinamide + SAH  (cytosol)
   Genes: NNMT

18. MAR04251, EC 2.4.2.19
   2 H+ + PRPP + quinolinate -> CO2 + nicotinate ribonucleotide + PPi  (cytosol)
   Genes: QPRT
   Evidence: PMID 17868694

19. MAR04264, EC 3.1.3.5
   H2O + nicotinamide D-ribonucleotide -> nicotinamide ribonucleoside + Pi  (cytosol)
   Genes: ACP3 or NT5C2 or NT5C1A or NT5C3A or NT5C or NT5E or NT5C3B or NT5C1B or NT5M or NT5C1B-RDH14 Closed in the default model.

20. Nicotinamide-Nucleotide Adenylyltransferase (MAR01542), EC 2.7.4.6
   ATP + H+ + nicotinamide D-ribonucleotide -> NAD+ + PPi  (cytosol)
   Genes: NMNAT2 or NMNAT3 Closed in the default model.

21. MAR04267, EC 2.7.7.1
   ATP + H+ + nicotinamide D-ribonucleotide -> NAD+ + PPi  (mitochondria)
   Genes: NMNAT2 or NMNAT3 or NMNAT1 Closed in the default model.

22. MAR04269, EC 2.7.1.23
   ATP + NAD+ -> ADP + H+ + NADP+  (cytosol)
   Genes: NADK or NADK2
   Evidence: PMID 11594753

23. MAR04270, EC 3.1.3.2
   H2O + NADP+ -> NAD+ + Pi  (cytosol)
   Genes: ACP3 or ACP5 or ACP4 or ACP1 or PXYLP1 or ACP6 or ACP7

24. MAR04276, EC 2.7.7.1
   ATP + H+ + nicotinate ribonucleotide -> deamido-NAD + PPi  (nucleus)
   Genes: NMNAT1 Closed in the default model.

25. MAR04278, EC 6.3.5.1
   ATP + deamido-NAD + NH3 -> AMP + NAD+ + PPi  (nucleus)
   Genes: NADSYN1

26. MAR07142, EC 3.2.2.5
   H2O + NAD+ -> ADP-ribose + H+ + nicotinamide  (extracellular)
   Genes: CD38 or BST1 Closed in the default model.

27. MAR07143, EC 3.2.2.5
   H2O + NAD+ -> ADP-ribose + H+ + nicotinamide  (cytosol)
   Genes: CD38 or BST1

28. MAR07623, EC 2.4.2.31
   [protein]-L-arginine + NAD+ -> [protein]-omega-N-(ADP-D-ribosyl)-L-arginine + H+ + nicotinamide  (cytosol)
   Genes: SIRT6 or ART4 or ART1 or ART3 or ART5 Closed in the default model.

29. MAR07625, EC 2.4.2.31
   [protein]-L-arginine + H2O + NAD+ -> [protein] + H+ + N(omega)-(ADP-D-ribosyl)-L-arginine + nicotinamide  (cytosol)
   Genes: SIRT6 or ART4 or ART1 or ART3 or ART5 Closed in the default model.

30. MAR07627, EC 3.2.2.5
   H2O + NADP+ -> ADP-ribose-2-phosphate + H+ + nicotinamide  (cytosol)
   Genes: CD38 or BST1 Closed in the default model.

31. MAR08788, EC 3.2.2.5
   H2O + NADP+ -> ADP-ribose-2-phosphate + H+ + nicotinamide  (extracellular)
   Genes: CD38 or BST1

32. MAR08790, EC 2.7.7.1
   ATP + H+ + nicotinamide D-ribonucleotide -> NAD+ + PPi  (nucleus)
   Genes: NMNAT1 Closed in the default model.